168471.0 (lanl/friendlyNets), a genome-scale metabolic model of Laribacter hongkongensis: subsystems with one or two reactions
The model file names no subsystems; reactions are grouped by the subsystem or pathway that their identifiers have in BiGG, VMH, KEGG or MetaCyc, so a group may be only a fragment of its pathway.

Biosynthesis of siderophore group nonribosomal peptides
- H2O + Isochorismate → Pyruvate + 2,3-Dihydroxy-2,3-dihydrobenzoate in the cytosol. Isochorismate pyruvate-hydrolase (EC 3.3.2.1), encoded by WP_088861570.1 or WP_012696785.1.

Benzoate degradation
- NADP + (S)-3-Hydroxybutyryl-CoA ⇌ NADPH + Acetoacetyl-CoA + H+ in the cytosol. (S)-3-Hydroxybutanoyl-CoA:NADP+ oxidoreductase (EC 1.1.1.157), encoded by WP_088859883.1.
- 4-Carboxymuconolactone + H+ → 3-oxoadipate-enol-lactone + CO2 in the cytosol. 4-Carboxymuconolactone carboxy-lyase (EC 4.1.1.44), encoded by WP_027823098.1.

Lysine degradation
- L-Lysine + H+ → CO2 + Cadaverine in the cytosol. L-lysine carboxy-lyase (cadaverine-forming) (EC 4.1.1.18), encoded by WP_088860438.1.
- 2-Oxo-6-aminocaproate → delta1-Piperideine-2-carboxylate + H2O + H+ in the cytosol. 6-Amino-2-oxohexanoate cyclation, no gene assigned.

superpathway of (Kdo)2-lipid A biosynthesis
- D-Arabinose5-phosphate ⇌ D-Ribulose5-phosphate in the cytosol. D-arabinose-5-phosphate aldose-ketose-isomerase (EC 5.3.1.13), encoded by WP_088861961.1.

(aminomethyl)phosphonate degradation
- H2O + PPi → 2 Phosphate + H+ in the cytosol. diphosphate phosphohydrolase (EC 3.6.1.1), encoded by WP_012696847.1.

Lipid A-core biosynthesis (E. coli K-12)
- kdo2-lipid a + ADP-L-glycero-D-manno-heptose + 3 H+ ⇌ heptosyl-kdo2-lipidA + ADP in the cytosol. heptosyltransferase I (LPS core synthesis) (EC 2.4.-.-), encoded by WP_088861846.1.
- ADP-L-glycero-D-manno-heptose + heptosyl-kdo2-lipidA ⇌ heptosyl-heptosyl-kdo2-lipidA + ADP in the cytosol. heptosyltransferase II (LPS core synthesis) (EC 2.-.-.-), encoded by WP_088861069.1.

Taurine and hypotaurine metabolism
- ATP + Acetate ⇌ Acetylphosphate + ADP in the cytosol. ATP:acetate phosphotransferase (EC 2.7.2.1, 2.7.2.15), encoded by WP_012697921.1.
- Phosphate + Acetyl-CoA ⇌ CoA + Acetylphosphate in the cytosol. acetyl-CoA:phosphate acetyltransferase (EC 2.3.1.8), encoded by WP_027824239.1.

Inositol phosphate metabolism
- Inositol 1-phosphate + H2O → L-Inositol + Phosphate in the cytosol. 1D-myo-Inositol 1-phosphate phosphohydrolase (EC 3.1.3.25), encoded by WP_172622935.1 or WP_012695832.1.
- Inositol 4-phosphate + H2O → Phosphate + L-Inositol in the cytosol. 1D-myo-Inositol 4-phosphate phosphohydrolase (EC 3.1.3.25), encoded by WP_172622935.1 or WP_012695832.1.

poly(ribitol phosphate) wall teichoic acid biosynthesis I (B. subtilis)
- UDP-N-acetyl-D-mannosamine + Undecaprenyl diphospho N-acetyl-glucosamine ⇌ N-Acetyl-beta-D-mannosaminyl-1,4-N-acetyl-D- glucosaminyldiphosphoundecaprenol + UDP in the cytosol. UDP-N-acetyl-D-mannosamine:N-acetyl-beta-D-glucosaminyldiphosphoundecaprenol beta-1,4-N-acetylmannosaminyltransferase (EC 2.4.1.187), encoded by WP_088860510.1.

L-lysine biosynthesis I
- L-Aspartate4-semialdehyde + Pyruvate → Dihydrodipicolinate + 2 H2O + H+ in the cytosol. L-Aspartate-4-semialdehyde hydro-lyase (adding pyruvate and cyclizing) (EC 4.2.1.52), encoded by WP_088860145.1.

Pentose and glucuronate interconversions
- UTP + Glucose-1-phosphate → UDP-glucose + PPi in the cytosol. UTP:alpha-D-glucose-1-phosphate uridylyltransferase (EC 2.7.7.9), encoded by WP_088861579.1.

superoxide radicals degradation
- O2 + H2O2 → 2 O2- + 2 H+ in the cytosol. Superoxide:superoxide oxidoreductase (EC 1.15.1.1), encoded by WP_088860878.1.

Galactose metabolism
- UDP-glucose ⇌ UDP-galactose in the cytosol. UDPglucose 4-epimerase (EC 5.1.3.2), encoded by WP_088861422.1 or WP_088861394.1 or WP_088861402.1.
- Dulcose + Protein N-pros-phosphohistidine ⇌ Protein histidine + Galactitol 1-phosphate in the cytosol. Protein-N(pai)-phosphohistidine:sugar N(pai)-phosphotransferase (EC 2.7.1.69), encoded by WP_088861620.1.

Aminoacyl-tRNA biosynthesis
- tRNA(Pro) + ATP + L-Proline → L-Prolyl-tRNA(Pro) + PPi + AMP + 2 H+ in the cytosol. L-Proline:tRNA(Pro) ligase (AMP-forming) (EC 6.1.1.15), encoded by WP_088861797.1.

rubber biosynthesis
- Isopentenyldiphosphate + Farnesyldiphosphate → trans,trans,cis-Geranylgeranyl diphosphate + PPi + H+ in the cytosol. Farnesyl diphosphate:Isopentenyl diphosphate farnesyl cistransferase (EC 2.5.1.-), encoded by WP_088861028.1.

Butanoate metabolism
- Butanal + NADH + H+ ⇌ n-Butanol + NAD in the cytosol. rxn02527 (EC 1.1.1.-), encoded by WP_088860975.1.
- ATP + CoA + Acetoacetate → PPi + AMP + H+ + Acetoacetyl-CoA in the cytosol. Acetoacetate:CoA ligase (AMP-forming) (EC 6.2.1.16), encoded by (WP_088860967.1 or WP_012696200.1 or WP_088859884.1) and WP_088861019.1.

glycerol degradation V
- Glycerone + Phosphoenolpyruvate ⇌ Pyruvate + Glycerone-phosphate in the cytosol. Phosphoenolpyruvate:glycerone phosphotransferase (EC 2.7.1.121), encoded by WP_012698388.1.

formaldehyde oxidation II (glutathione-dependent)
- NADP + S-(Hydroxymethyl)glutathione ⇌ NADPH + H+ + S-Formylglutathione in the cytosol. S-(hydroxymethyl)glutathione:NADP+ oxidoreductase (EC 1.1.1.284), encoded by WP_197736094.1.

heterolactic fermentation
- 6-Phospho-D-gluconate + NAD → NADH + CO2 + D-Ribulose5-phosphate in the cytosol. rxn11040 (EC 1.1.1.343, 1.1.1.44), encoded by WP_088860961.1.

ATP biosynthesis
- ADP [cytosol] + Phosphate [cytosol] + 4 H+ [extracellular space] ⇌ H2O [cytosol] + ATP [cytosol] + 3 H+ [cytosol]. F(1)-ATPase (EC 3.6.3.14, 7.1.2.2), encoded by (WP_088861659.1 and WP_012698442.1 and WP_012698443.1 and WP_012698441.1 and WP_012698444.1) or WP_012698446.1 or WP_012698447.1 or WP_012698448.1.
- ADP [cytosol] + Phosphate [cytosol] + 4 H+ [extracellular space] → H2O [cytosol] + ATP [cytosol] + 3 H+ [cytosol]. coupling factors (F0, F1 and CF1) (EC 3.6.3.14, 7.1.2.2), no gene assigned.

Geraniol degradation
- 3-Hydroxy-3-(4-methylpent-3-en-1-yl)glutaryl-CoA ⇌ 7-Methyl-3-oxo-6-octenoyl-CoA + Acetate in the cytosol. 3-hydroxy-3-(4-methylpent-3-en-1-yl)glutaryl-CoA acetate-lyase (7-methyl-3-oxooct-6-enoyl-CoA-forming) (EC 4.1.3.26, 4.1.3.4), encoded by WP_088861018.1.

Tyrosine metabolism
- Acetoacetate + H+ + Fumarate ⇌ Fumarylacetoacetate + H2O in the cytosol. 4-fumarylacetoacetate fumarylhydrolase (EC 3.7.1.2), encoded by WP_088861003.1.

D-Alanine metabolism
- L-Alanine ⇌ D-Alanine in the cytosol. alanine racemase (EC 5.1.1.1), encoded by WP_088859790.1 or WP_232054591.1.
- ATP + 2 D-Alanine → ADP + Phosphate + H+ + Ala-Ala in the cytosol. D-AlanineD-Alanine ligase (ADP-forming) (EC 6.3.2.4), encoded by WP_012698494.1.

Starch and sucrose metabolism
- CTP + Glucose-1-phosphate → PPi + CDP-glucose in the cytosol. CTP:alpha-D-glucose-1-phosphate cytidylyltransferase (EC 2.7.7.33), encoded by WP_088861433.1.

aerobic respiration I (cytochrome c)
- NADH + H+ + Ubiquinone-8 → NAD + Ubiquinol-8 in the cytosol. dihydronicotinamide adenine dinucleotide-coenzyme Q reductase (EC 1.6.5.2, 1.6.5.3, 1.6.5.9), encoded by WP_088861972.1 or WP_088859822.1.
- Succinate + Ubiquinone-8 ⇌ Fumarate + Ubiquinol-8 in the cytosol. fumarate reductase complex (i.e. FRD, involved in anaerobic respiration, repressed in aerobic respiration) (EC 1.3.5.1, 1.3.99.1), encoded by (WP_088861985.1 and WP_012697889.1) or WP_027824116.1 or WP_027824115.1 or WP_012697887.1 or WP_012697810.1 or WP_088861196.1.

ophiobolin F biosynthesis
- Isopentenyldiphosphate + Geranylgeranyl diphosphate → pendp + PPi + H+ in the cytosol. geranylgeranyl-diphosphate:isopentenyl-diphosphate transtransferase (EC 2.5.1.81), encoded by WP_051189842.1 or WP_034984899.1.

Selenocompound metabolism
- Selenide + H2O + ATP → Selenophosphate + Phosphate + AMP + 2 H+ in the cytosol. ATP:selenide, water phosphotransferase (EC 2.7.9.3), encoded by WP_088860477.1.

Glycerolipid metabolism
- ATP + Glycerol → ADP + H+ + Glycerol-3-phosphate in the cytosol. ATP:glycerol 3-phosphotransferase (EC 2.7.1.30), encoded by WP_088861704.1.
- H2O + NAD + D-Glyceraldehyde → NADH + 2 H+ + Glycerate in the cytosol. D-Glyceraldehyde:NAD+ oxidoreductase (EC 1.2.1.3), encoded by WP_088861125.1 or WP_051189867.1.

long-chain fatty acid activation
- ATP + CoA + ocdca → PPi + AMP + H+ + strcoa in the cytosol. acyl-coenzyme A ligase (EC 6.2.1.3), encoded by WP_088860967.1 or WP_012696200.1 or WP_088859884.1.
- ATP + CoA + Myristic acid → PPi + AMP + H+ + Myristoyl-CoA in the cytosol. acyl-coenzyme A ligase (EC 6.2.1.3), encoded by WP_088860967.1 or WP_012696200.1 or WP_088859884.1.

Synthesis and degradation of ketone bodies
- HMG-CoA ⇌ Acetyl-CoA + Acetoacetate in the cytosol. (S)-3-hydroxy-3-methylglutaryl-CoA acetoacetate-lyase (acetyl-CoA-forming) (EC 4.1.3.4), encoded by WP_088861018.1.

L-valine degradation I
- FADH2 + Methacrylyl-CoA → FAD + H+ + Isobutyryl-CoA in the cytosol. isobutyryl-CoA dehydrogenase (EC 1.3.8.-), encoded by WP_088859888.1.

Carbon fixation pathways in prokaryotes
- Fumarate + FADH2 → FAD + Succinate + H+ in the cytosol. Succinate:(acceptor) oxidoreductase (EC 1.3.99.1), encoded by WP_088861985.1 or WP_012697889.1.

Phenylalanine metabolism
- Acetyl-CoA + 5 H+ + Succinyl-CoA → 3-Oxoadipyl-CoA + CoA in the cytosol. Succinyl-CoA:acetyl-CoA C-acyltransferase (EC 2.3.1.-, 2.3.1.16, 2.3.1.174), encoded by WP_088860410.1.
- 2-Oxoglutarate + L-Phenylalanine ⇌ L-Glutamate + Phenylpyruvate in the cytosol. L-Phenylalanine:2-oxoglutarate aminotransferase (EC 2.6.1.1, 2.6.1.5, 2.6.1.57), encoded by WP_088860741.1 or (WP_088860830.1 and WP_027823872.1).

Aminobenzoate degradation
- 4-Nitrophenyl phosphate + H2O → PNP + Phosphate in the cytosol. 4-Nitrophenyl phosphate phosphohydrolase (EC 3.1.3.1, 3.1.3.2, 3.1.3.41), encoded by WP_088861379.1 or WP_088860949.1.

9-decynoate biosynthesis
- Decanoate + ATP + ACP → PPi + AMP + H+ + Decanoyl-ACP in the cytosol. acyl-[acyl-carrier-protein] synthetase  (n-C10:0) (EC 6.2.1.20), encoded by WP_012696054.1.

superpathway of purine nucleotides de novo biosynthesis II
- ATP + Formate + GAR → ADP + Phosphate + H+ + N-Formyl-GAR in the cytosol. glycinamide ribonucleotide transformylase (EC 2.1.2.-), encoded by WP_088860097.1.

pentose phosphate pathway (oxidative branch) I
- NADP + D-glucose-6-phosphate ⇌ NADPH + H+ + 6-phospho-D-glucono-1-5-lactone in the cytosol. D-glucose-6-phosphate:NADP+ 1-oxidoreductase (EC 1.1.1.363, 1.1.1.49), encoded by WP_088860960.1.

beta-alanine biosynthesis II
- ATP + CoA + Propionate → PPi + AMP + H+ + Propionyl-CoA in the cytosol. Propanoate:CoA ligase (AMP-forming) (EC 6.2.1.1, 6.2.1.17), encoded by WP_088861021.1.

thiamine diphosphate biosynthesis I (E. coli)
- (2R,5Z)-4-methyl-5-[2-(phosphonatooxy)ethylidene]-2,5-dihydro-1,3-thiazole-2-carboxylate + 2 H+ + 4-Amino-2-methyl-5-diphosphomethylpyrimidine → CO2 + PPi + Thiamine phosphate in the cytosol. thiamin phosphate synthase (EC 2.5.1.3), encoded by WP_088861347.1.

thiazole biosynthesis II (aerobic bacteria)
- 2 H2O + H+ + (2R,5Z)-4-methyl-5-[2-(phosphonatooxy)ethylidene]-2,5-dihydro-1,3-thiazole-2-carboxylate + C-terminal Gly-Gly residue → Iminoglycine + C-terminal Gly-NH-CH(2)-C(O)SH residue + 1-deoxy-D-xylulose5-phosphate in the cytosol. thiazole synthase (EC 2.8.1.10), encoded by WP_012695947.1.

bis(guanylyl molybdenum cofactor) biosynthesis
- H+ + Molybdopterin + Mo-molybdopterin ⇌ H2O + bis(molybdenum cofactor) in the cytosol. rxn41683_c0, encoded by WP_088859781.1.
- bis(molybdenum cofactor) + 2 GTP ⇌ bis(guanylyl molybdopterin) cofactor + 2 PPi in the cytosol. rxn44539_c0 (EC 2.7.7.77), encoded by WP_088859781.1.

prenylated FMNH2 biosynthesis
- DMAP + FMNH2 ⇌ 3,3,4,5-tetramethyl-7-[(2S,3S,4R)-2,3,4-trihydroxy-5-(phosphonatooxy)pentyl]-2,3-dihydro-1H,7H-naphtho[1,8-fg]pteridine-9,11(8H,10H)-dione + Phosphate in the cytosol. rxn46694_c0 (EC 2.5.1.129), encoded by WP_088861001.1.

biotin biosynthesis II
- L-Lysine + 8-Amino-7-oxononanoate ⇌ Allysine + 7-8-Diaminononanoate in the cytosol. L-lysine:8-amino-7-oxononanoate aminotransferase (EC 2.6.1.105), encoded by WP_088861675.1.

guanylyl molybdenum cofactor biosynthesis
- GTP + Mo-molybdopterin ⇌ MGD + PPi in the cytosol. MobA (EC 2.7.7.77), encoded by WP_088859781.1.

pyruvate fermentation to acetate and lactate I
- NAD + CoA + Pyruvate → NADH + CO2 + Acetyl-CoA in the cytosol. pyruvate:NAD+ 2-oxidoreductase (CoA-acetylating) (EC 1.2.1.-, 1.2.1.M10, 1.2.4.1), encoded by WP_012695624.1 or WP_088859842.1 or WP_088859843.1 or WP_088861940.1.

S-methyl-5'-thioadenosine degradation III
- H2O + H+ + 5-Methylthioadenosine → 5'-Deoxy-5'-methylthioinosine + NH3 in the cytosol. S-methyl-5'-thioadenosine amidohydrolase (EC 3.5.4.31), encoded by WP_088860391.1.
- Phosphate + 5'-Deoxy-5'-methylthioinosine ⇌ methylthioribose-1-phosphate + HYXN in the cytosol. S-methyl-5'-thioinosine:phosphate S-methyl-5-thio-alpha-D-ribosyl-transferase (EC 2.4.2.44), encoded by WP_012698309.1.

superpathway of carotenoid biosynthesis in plants
- (9Z,7'Z,9'Z)-7,8-dihydro-psi,psi-carotene + Ubiquinone-8 ⇌ 7,9,7',9'-Tetra-cis-lycopene + Ubiquinol-8 in the cytosol. zeta-carotene desaturase, encoded by WP_232054631.1.

methylerythritol phosphate pathway I
- Oxidized-flavodoxins + H2O + 1-Hydroxy-2-methyl-2-butenyl 4-diphosphate ⇌ Reduced-flavodoxins + 2 H+ + 2-C-methyl-D-erythritol2-4-cyclodiphosphate in the cytosol. rxn43581_c0 (EC 1.17.7.3), encoded by WP_088860138.1.

UDP-N-acetyl-beta-L-fucosamine biosynthesis
- UDP-2-acetamido-2,6-dideoxy-beta-L-talose ⇌ UDP-2-acetamido-2,6-dideoxy-L-galactose(2-) in the cytosol. UDP-2-acetamido-2,6-dideoxy-beta-L-talose 2-epimerase (EC 5.1.3.28), encoded by WP_088861423.1.

Phosphonate and phosphinate metabolism
- (methyl)phosphonate + ATP → RPnTP + Adenine in the cytosol. ATP:methylphosphonate 5-triphosphoribosyltransferase (EC 2.7.8.37), encoded by WP_088860920.1 or WP_088860917.1 or WP_088860915.1 or WP_274519653.1.
- H2O + RPnTP → 1-O-(methylphosphinato)-5-O-phosphonato-alpha-D-ribofuranose + PPi + 2 H+ in the cytosol. RXN0-6733 (EC 3.6.1.63), encoded by WP_088860921.1.

lipoate biosynthesis and incorporation III (Bacillus)
- Gcv-H + Octanoyl-ACP ⇌ N(6)-octanoyl-L-lysine residue + H+ + ACP in the cytosol. octanoyl:GcvH transferase (EC 2.3.1.181), encoded by WP_088860402.1.

Tryptophan metabolism
- 2-Amino-3-carboxymuconate semialdehyde → H2O + Quinolinate in the cytosol. rxn02989, no gene assigned.

L-lysine degradation VII
- H2O2 + 2-Oxo-6-aminocaproate → 5-Aminopentanoate + H2O + CO2 in the cytosol. RXN-8243, no gene assigned.

pyridoxal 5'-phosphate biosynthesis II
- L-Glutamine + ribose-5-phosphate + Glyceraldehyde3-phosphate → 3 H2O + Phosphate + Pyridoxal phosphate + L-Glutamate + H+ in the cytosol. pyridoxal 5'-phosphate synthase (glutamine hydrolyzing) (EC 4.3.3.6), no gene assigned.

superpathway of fatty acid biosynthesis II (plant)
- NADPH + H+ + Acetoacetyl-ACP → Beta-3-hydroxybutyryl-ACPs + NADP in the cytosol. acetoacetyl-[acyl-carrier protein] reductase (EC 1.1.1.100), no gene assigned.

fatty acid elongation -- saturated
- Beta-3-hydroxybutyryl-ACPs → Crotonyl-ACPs + H2O in the cytosol. beta-hydroxybutyryl acyl carrier protein dehydrase (EC 4.2.1.58), no gene assigned.

palmitate biosynthesis I (animals and fungi)
- NADPH + H+ + Crotonyl-ACPs → NADP + Butyryl-ACP in the cytosol. Crotonyl-[acyl-carrier protein] reductase (NADP) (EC 1.3.1.39), no gene assigned.

L-histidine degradation V
- Pyruvate + L-Histidine → L-Alanine in the cytosol. rxn45106_c0 (EC 2.6.1.58), no gene assigned.

superpathway of pentose and pentitol degradation
- Glycolaldehyde + an oxidized electron carrier → H+ + Glycolate + A(H2) in the cytosol. rxn41185_c0 (EC 1.2.99.-), no gene assigned.

mixed acid fermentation
- Phosphate + Oxaloacetate → Phosphoenolpyruvate + H2CO3 in the cytosol. phosphate:oxaloacetate carboxy-lyase (phosphorylating) (EC 4.1.1.31), no gene assigned.